2-Acyl-sn-glycero-3-phosphoethanolamine (N-C18:0) metabolism (SMP0681608)

Organism: Shigella flexneri
Category: Metabolite Pathway / Metabolic
Propagated by homology from SMP0653520

Description:
The metabolism of 1-Acyl-sn-glycero-3-phosphoethanolamine compounds represents a tightly coordinated sequence of biosynthetic and degradative processes that connect lipid metabolism with central carbon pathways such as glycolysis. The pathway typically begins with the formation of glycerol 3-phosphate, generated through the NADPH-dependent reduction of dihydroxyacetone phosphate (DHAP) by glycerol-3-phosphate dehydrogenase, linking the lipid pathway to glycolytic intermediates. This glycerol 3-phosphate then serves as a foundational scaffold for phospholipid biosynthesis. In the first acylation step, glycerol-3-phosphate acyltransferase transfers an acyl group from a corresponding acyl-CoA (such as lauroyl-, myristoyl-, or palmitoyl-CoA) to the sn-1 position, producing a lysophosphatidic acid (LysoPA) species. A second acyl chain, typically unsaturated, is added at the sn-2 position by 1-acylglycerol-3-phosphate O-acyltransferase, forming a fully acylated phosphatidic acid (PA). This PA is then activated by CDP-diglyceride synthetase using cytidine triphosphate (CTP) to yield CDP-diacylglycerol (CDP-DG), a key intermediate in the biosynthesis of phospholipids. Through the action of phosphatidylserine synthase, L-serine is incorporated to form phosphatidylserine (PS), which is subsequently decarboxylated by phosphatidylserine decarboxylase to produce phosphatidylethanolamine (PE). This PE can then undergo N-acylation of its ethanolamine headgroup, catalyzed by phospholipase A1, which transfers an additional acyl group (often saturated) from an acyl-CoA to form 1-Acyl-sn-glycero-3-phosphoethanolamine (N-acyl-PE). At this point, the N-acyl-PE molecule may function as a membrane-associated signaling or structural lipid. However, it can also be routed back into central metabolism. Glycerophosphoryl diester phosphodiesterase hydrolyzes the compound to yield 1-acyl-sn-glycerol 3-phosphate, ethanolamine, and a proton. The liberated ethanolamine is further catabolized by ethanolamine ammonia-lyase, which converts it into acetaldehyde and ammonia. Acetaldehyde is then oxidized by acetaldehyde dehydrogenase in the presence of NAD⁺ and Coenzyme A to form acetyl-CoA, a core metabolic intermediate that feeds directly into the TCA cycle or glycolysis via the acetyl-CoA.